Model Exported from COBRA Toolbox (emilpaulitz/PCM): MetaCyc:TCA cycle variation V (plant)
Organism: Arabidopsis thaliana
6 reactions and 20 genes.

reaction | equation | compartment | EC | gene rule | PMID
(S)-malate:NAD+ oxidoreductase | NAD+ + Malate <-> NADH + Oxaloacetate + H+, proton | chloroplast | 1.1.1.37 | MDH [AT3G47520] or lcl_NC_003074.8_prot_NP_190336.1_6484 | -
acetyl-CoA:oxaloacetate C-acetyltransferase (thioester-hydrolysing) | H2O, water + [FA0705] CoA 2:0 [Acetyl coenzyme A] + Oxaloacetate -> CoA + H+, proton + Citrate | chloroplast | 2.3.3.1, 2.3.3.3, 2.3.3.5, 2.3.3.16 | lcl_NC_003071.7_prot_NP_001324514.1_6856 or lcl_NC_003071.7_prot_NP_001324515.1_6858 or lcl_NC_003071.7_prot_NP_566016.1_6859 or lcl_NC_003071.7_prot_NP_850415.1_6857 or lcl_NC_003074.8_prot_NP_001327512.1_8822 or lcl_NC_003074.8_prot_NP_001327513.1_8820 or lcl_NC_003074.8_prot_NP_191569.2_8821 | -
citrate hydro-lyase (cis-aconitate-forming) | Citrate <-> H2O, water + cis-Aconitate | chloroplast | 4.2.1.3 | ACO3 [AT2G05710] or lcl_NC_003071.7_prot_NP_178634.2_811 or lcl_NC_003075.7_prot_NP_001119125.1_6659 or lcl_NC_003075.7_prot_NP_195308.1_6658 or lcl_NC_003075.7_prot_NP_567763.2_4873 | -
(S)-malate hydro-lyase (fumarate-forming) | Malate <-> H2O, water + Fumarate | chloroplast | 4.2.1.2 | A0A178U603 | -
(S)-malate:NAD+ oxidoreductase (decarboxylating) | NAD+ + Malate -> NADH + CO2, carbon dioxide + Pyruvate | chloroplast | 1.1.1.38, 1.1.1.39 | - | -
2-oxoglutarate:NAD+ 2-oxidoreductase (CoA-succinylating); | NAD+ + CoA + alpha-Ketoglutarate, 2-Oxoglutarate -> NADH + CO2, carbon dioxide + Succinyl-CoA | chloroplast | 1.2.1.105 | GRMZM2G152958_T02.CDS or GRMZM2G152958_T01.CDS or GRMZM2G145595_T02.CDS or GRMZM2G145595_T01.CDS or GRMZM2G073774_T01.CDS | -